KBase model GCF_000471025.2, a genome-scale metabolic model of Chlamydia gallinacea 08-1274/3: subsystems with one or two reactions
The model file names no subsystems; reactions are grouped by the subsystem or pathway that their identifiers have in BiGG, VMH, KEGG or MetaCyc, so a group may be only a fragment of its pathway.

1. L-lysine carboxy-lyase (cadaverine-forming), EC 4.1.1.18
   L-Lysine + H+ => CO2 + Cadaverine  (cytosol)
   Genes: aaxB
2. 6-Amino-2-oxohexanoate cyclation
   2-Oxo-6-aminocaproate => H2O + H+ + delta1-Piperideine-2-carboxylate  (cytosol)
Subsystem: Lysine degradation

1. D-arabinose-5-phosphate aldose-ketose-isomerase, EC 5.3.1.13
   D-Arabinose5-phosphate <=> D-Ribulose5-phosphate  (cytosol)
   Genes: M787_RS03025
Subsystem: superpathway of (Kdo)2-lipid A biosynthesis

1. diphosphate phosphohydrolase, EC 3.6.1.1
   H2O + PPi => 2 Phosphate + H+  (cytosol)
   Genes: M787_RS01060
Subsystem: (aminomethyl)phosphonate degradation

1. H2Ot5
   H2O [cytosol] => H2O [extracellular space]
2. GLUt2
   L-Glutamate [extracellular space] + H+ [extracellular space] <=> L-Glutamate [cytosol] + H+ [cytosol]
   Genes: M787_RS03015 and M787_RS04225
Subsystem: Transport, Vacuolar

1. acyl-CoA:sn-glycerol-3-phosphate 1-O-acyltransferase, EC 2.3.1.15
   Glycerol-3-phosphate + strcoa => CoA + 1-octadecanoyl-sn-glycerol 3-phosphate  (cytosol)
   Genes: M787_RS00875 or plsX
Subsystem: superpathway of phospholipid biosynthesis I (bacteria)

1. Sedoheptulose 1,7-bisphosphate D-glyceraldehyde-3-phosphate-lyase, EC 4.1.2.-, 4.1.2.13
   Sedoheptulose 1,7-bisphosphate <=> Glycerone-phosphate + D-Erythrose4-phosphate  (cytosol)
   Genes: M787_RS04255
2. D-Fructose 6-phosphate:D-glyceraldehyde-3-phosphate glycolaldehyde transferase, EC 2.2.1.1
   D-fructose-6-phosphate + Glyceraldehyde3-phosphate <=> D-Xylulose5-phosphate + D-Erythrose4-phosphate  (cytosol)
   Genes: tkt
Subsystem: Carbon fixation in photosynthetic organisms

1. L-phenylalanine:NAD+ oxidoreductase (deaminating), EC 1.4.1.20
   NADH + NH3 + H+ + Phenylpyruvate => H2O + NAD + L-Phenylalanine  (cytosol)
2. L-Phenylalanine,tetrahydrobiopterin:oxygen oxidoreductase (4-hydroxylating), EC 1.14.16.1
   O2 + L-Phenylalanine + Tetrahydrobiopterin => H2O + L-Tyrosine + Dihydrobiopterin  (cytosol)
   Genes: M787_RS00425
Subsystem: Phenylalanine metabolism

1. ATP:lipoate adenylyltransferase, EC 2.7.7.63
   ATP + Lipoate <=> PPi + Lipoyl-AMP  (cytosol)
   Genes: M787_RS03570
Subsystem: Lipoic acid metabolism

1. Superoxide:superoxide oxidoreductase, EC 1.15.1.1
   2 H+ + 2 O2- => O2 + H2O2  (cytosol)
   Genes: M787_RS03515
Subsystem: superoxide radicals degradation

1. D-fructose-1,6-bisphosphate D-glyceraldehyde-3-phosphate-lyase (glycerone-phosphate-forming), EC 4.1.2.13
   D-fructose-1,6-bisphosphate <=> Glycerone-phosphate + Glyceraldehyde3-phosphate  (cytosol)
   Genes: M787_RS04255
2. D-arabino-hex-3-ulose-6-phosphate isomerase, EC 5.3.1.27
   D-fructose-6-phosphate => D-arabino-6-Phospho-hex-3-ulose  (cytosol)
Subsystem: Methane metabolism

1. fumarate reductase, EC 1.3.99.1
   Fumarate + Menaquinol 8 <=> Succinate + Menaquinone 8  (cytosol)
   Genes: sdhA or M787_RS01685 or (sdhA and sdhB)
2. fumarate reductase, EC 1.3.99.1
   Fumarate + 2-Demethylmenaquinol 8 <=> Succinate + 2-Demethylmenaquinone 8  (cytosol)
   Genes: sdhA or M787_RS01685 or (sdhA and sdhB)
Subsystem: Citric Acid Cycle

1. Farnesyl diphosphate:Isopentenyl diphosphate farnesyl cistransferase, EC 2.5.1.-
   Isopentenyldiphosphate + Farnesyldiphosphate => PPi + H+ + trans,trans,cis-Geranylgeranyl diphosphate  (cytosol)
   Genes: M787_RS02815
Subsystem: rubber biosynthesis

1. UDP-N-acetylmuramate:L-alanine ligase (ADP-forming), EC 6.3.2.8
   ATP + L-Alanine + UDP-MurNAc => ADP + Phosphate + H+ + UDP-N-acetylmuramoyl-L-alanine  (cytosol)
   Genes: M787_RS01120
2. UDP-N-acetylmuramoyl-L-alanine:D-glutamate ligase(ADP-forming), EC 6.3.2.9
   ATP + D-Glutamate + UDP-N-acetylmuramoyl-L-alanine => ADP + Phosphate + H+ + UDP-N-acetylmuramoyl-L-alanyl-D-glutamate  (cytosol)
   Genes: murD
Subsystem: D-Glutamine and D-glutamate metabolism

1. L-cysteinylglycine dipeptidase, EC 3.4.11.1, 3.4.11.2, 3.4.11.23
   H2O + Cys-Gly <=> Glycine + L-Cysteine  (cytosol)
   Genes: M787_RS00615 or M787_RS03830
2. glutathione gamma-glutamylaminopeptidase, EC 2.3.2.2, 3.4.19.13
   L-Glutamate + Cys-Gly => H2O + GSH  (cytosol)
Subsystem: Glutathione metabolism

1. rxn11040, EC 1.1.1.343, 1.1.1.44
   NAD + 6-Phospho-D-gluconate <=> NADH + CO2 + D-Ribulose5-phosphate  (cytosol)
   Genes: gnd
Subsystem: heterolactic fermentation

1. Acetoacetate:CoA ligase (AMP-forming), EC 6.2.1.16
   ATP + CoA + Acetoacetate => PPi + AMP + H+ + Acetoacetyl-CoA  (cytosol)
   Genes: M787_RS01040
Subsystem: Butanoate metabolism

1. fumarate reductase complex (i.e. FRD, involved in anaerobic respiration, repressed in aerobic respiration), EC 1.3.5.1, 1.3.99.1
   Succinate + Ubiquinone-8 <=> Fumarate + Ubiquinol-8  (cytosol)
   Genes: sdhA or M787_RS01685 or (sdhA and sdhB)
Subsystem: aerobic respiration I (cytochrome c)

1. acyl-coenzyme A ligase, EC 6.2.1.3
   ATP + CoA + ocdca => PPi + AMP + H+ + strcoa  (cytosol)
   Genes: M787_RS01040
2. acyl-coenzyme A ligase, EC 6.2.1.3
   ATP + CoA + Myristic acid => PPi + AMP + H+ + Myristoyl-CoA  (cytosol)
   Genes: M787_RS01040
Subsystem: long-chain fatty acid activation

1. Succinate:(acceptor) oxidoreductase, EC 1.3.99.1
   Fumarate + FADH2 => FAD + Succinate + H+  (cytosol)
   Genes: M787_RS01685 and sdhA and sdhB
Subsystem: Carbon fixation pathways in prokaryotes

1. 2-Oxoglutarate dehydrogenase complex, EC 1.2.1.M9, 1.2.4.2, 1.8.1.4
   NAD + CoA + 2-Oxoglutarate <=> NADH + CO2 + Succinyl-CoA  (cytosol)
   Genes: M787_RS03865 or (sucB and M787_RS03020)
Subsystem: superpathway of cytosolic glycolysis (plants), pyruvate dehydrogenase and TCA cycle

1. adenylate kinase (Inorganic triphosphate)
   AMP + Triphosphate <=> ADP + PPi  (cytosol)
   Genes: M787_RS04425 and M787_RS00600
Subsystem: Nucleotide Metabolism

1. hydrogen-sulfide:NADP+ oxidoreductase, EC 1.8.1.2, 1.8.2.2
   3 H2O + 3 NADP + H2S <=> 3 NADPH + 3 H+ + Sulfite  (cytosol)
   Genes: M787_RS02900
2. Sulfite:ferricytochrome-c oxidoreductase, EC 1.8.2.1
   Sulfate + 3 H+ + 2 Cytochrome c2+ => H2O + Sulfite + 2 Cytochrome c3+  (cytosol)
Subsystem: Sulfur metabolism

1. D-Mannose 6-phosphate 1,6-phosphomutase, EC 5.4.2.8
   D-mannose-6-phosphate <=> D-Mannose1-phosphate  (cytosol)
   Genes: M787_RS03510
Subsystem: Fructose and mannose metabolism

1. D-glucose-6-phosphate:NADP+ 1-oxidoreductase, EC 1.1.1.363, 1.1.1.49
   NADP + D-glucose-6-phosphate <=> NADPH + H+ + 6-phospho-D-glucono-1-5-lactone  (cytosol)
   Genes: zwf
Subsystem: pentose phosphate pathway (oxidative branch) I

1. fatty-acid--CoA ligase (octadecenoate)
   ATP + CoA + octadecenoate => PPi + AMP + Octadecenoyl-CoA  (cytosol)
   Genes: M787_RS01040
Subsystem: Fatty acid activation

1. Amylomaltase (maltohexaose), EC 2.4.1.25
   Maltose + Maltohexaose <=> D-Glucose + Maltoheptaose  (cytosol)
   Genes: M787_RS04040
2. allantoate amidohydrolase, EC 3.5.3.9
   CO2 + 2 NH3 + Ureidoglycolate => 2 H2O + 2 H+ + Allantoate  (cytosol)
Subsystem: Alternate Carbon Metabolism

1. 3-Oxopropanoate:NADP+ oxidoreductase (decarboxylating, CoA-acetylating), EC 1.2.1.18
   NADPH + CO2 + Acetyl-CoA => NADP + CoA + 3-Oxopropanoate  (cytosol)
2. L-Alanine:3-oxopropanoate aminotransferase, EC 2.6.1.18
   L-Alanine + 3-Oxopropanoate => Pyruvate + beta-Alanine  (cytosol)
Subsystem: beta-Alanine metabolism

1. D-Amino acid dehydrogenase, EC 1.4.99.1
   NH3 + Pyruvate + FADH2 => H2O + FAD + H+ + D-Alanine  (cytosol)
Subsystem: Alanine and Aspartate Metabolism

1. rxn07758, EC 1.13.12.-
   H2O + NADP + Formaldehyde + XAN => NADPH + O2 + H+ + 3-Methylxanthine  (cytosol)
2. rxn07764, EC 1.13.12.-
   H2O + NADP + Formaldehyde + 3-Methylxanthine => NADPH + O2 + H+ + Theophylline  (cytosol)
Subsystem: Caffeine metabolism

1. Fatty acid oxidation (n-C16:1)
   7 NADH + PPi + AMP + 8 Acetyl-CoA + 2 H+ + 6 FADH2 => 7 H2O + ATP + 7 NAD + 8 CoA + 6 FAD + hexadecenoate  (cytosol)
2. stearoyl-CoA desaturase (n-C18:0CoA -> n-C18:1CoA)
   2 H2O + NADP + Octadecenoyl-CoA => NADPH + O2 + 2 H+ + strcoa  (cytosol)
Subsystem: Fatty Acid Metabolism

1. calcium transport in/out via proton antiporter, EC 2.A.19.-.-
   Ca2+ [extracellular space] + H+ [cytosol] => Ca2+ [cytosol] + H+ [extracellular space]
Subsystem: Transport, extracellular

1. diaminopimelate dehydrogenase
   NADPH + NH3 + 2 H+ + tetrahydrodipicolinate => NADP + meso-2,6-Diaminopimelate  (cytosol)
Subsystem: Threonine and Lysine Metabolism

1. 4-Hydroxybenzaldehyde:NADP+ oxidoreductase, EC 1.2.1.7
   H2O + NADP + p-Hydroxybenzaldehyde => NADPH + 2 H+ + 4-Hydroxybenzoate  (cytosol)
Subsystem: Toluene degradation

1. UTP:alpha-D-glucose-1-phosphate uridylyltransferase, EC 2.7.7.9
   UTP + Glucose-1-phosphate => PPi + UDP-glucose  (cytosol)
Subsystem: Pentose and glucuronate interconversions

1. L-Aspartate-4-semialdehyde hydro-lyase (adding pyruvate and cyclizing), EC 4.2.1.52
   Pyruvate + L-Aspartate4-semialdehyde => 2 H2O + H+ + Dihydrodipicolinate  (cytosol)
Subsystem: L-lysine biosynthesis I

1. rxn11732, EC 1.1.1.95
   NADH + 2-Oxoglutarate + H+ => NAD + 2-Hydroxyglutarate  (cytosol)
Subsystem: L-glutamate degradation V (via hydroxyglutarate)

1. GTP 7,8-8,9-dihydrolase, EC 3.5.4.16
   H2O + GTP => Formate + H+ + 7,8-Dihydroneopterin 3'-triphosphate  (cytosol)
2. 1,4-dihydroxy-2-naphthoate octaprenyltransferase, EC 2.5.1.74
   1-4-Dihydroxy-2-naphthoate + Farnesylfarnesylgeraniol => CO2 + PPi + 2-Demethylmenaquinol 8  (cytosol)
Subsystem: superpathway of chorismate metabolism

1. 3-isopropylmalate dehydrogenase
   NAD + 2-Isopropylmalate => NADH + CO2 + 4MOP  (cytosol)
2. acyl-CoA dehydrogenase (isovaleryl-CoA), EC 1.3.99.10
   NADH + H+ + Dimethylacryloyl-CoA => NAD + Isovaleryl-CoA  (cytosol)
Subsystem: Valine, leucine, and isoleucine metabolism

1. ATP:Sedoheptulose 7-phosphate 1-phosphotransferase, EC 2.7.1.11
   ATP + Sedoheptulose7-phosphate => ADP + H+ + Sedoheptulose 1,7-bisphosphate  (cytosol)
Subsystem: sedoheptulose bisphosphate bypass

1. D-AlanineD-Alanine ligase (ADP-forming), EC 6.3.2.4
   ATP + 2 D-Alanine => ADP + Phosphate + H+ + Ala-Ala  (cytosol)
Subsystem: D-Alanine metabolism

1. acetyl-CoA:acetoacetyl-CoA C-acetyltransferase (thioester-hydrolysing, carboxymethyl-forming), EC 2.3.3.10, 4.1.3.5
   H2O + Acetyl-CoA + Acetoacetyl-CoA => CoA + H+ + HMG-CoA  (cytosol)
Subsystem: Synthesis and degradation of ketone bodies

1. Guanosine aminohydrolase, EC 3.5.4.15
   NH3 + Xanthosine => H2O + H+ + Guanosine  (cytosol)
Subsystem: superpathway of purines degradation in plants

1. Hydrogen:NAD+ oxidoreductase, EC 1.12.1.2, 1.12.1.5
   NADH + H+ => NAD + H2  (cytosol)
Subsystem: hydrogen oxidation II (aerobic, NAD)

1. potassium transport out via proton antiport, EC 2.A.37.-.-
   H+ [cytosol] + K+ [extracellular space] => H+ [extracellular space] + K+ [cytosol]
Subsystem: Channel-type facilitator

1. D1-pyrroline-5-carboxylate dehydrogenase, mitochondrial
   NADPH + L-Glutamate + 2 H+ => H2O + NADP + L-Glutamate5-semialdehyde  (cytosol)
Subsystem: Proline Metabolism

1. propanoyl-CoA:glyoxylate C-propanoyltransferase (thioester-hydrolysing, 2-carboxyethyl-forming), EC 2.3.3.11
   CoA + H+ + 2-Hydroxyglutarate => H2O + Glyoxalate + Propionyl-CoA  (cytosol)
Subsystem: C5-Branched dibasic acid metabolism

1. trans-hexaprenyltranstransferase, EC 2.5.1.-, 2.5.1.30
   Isopentenyldiphosphate + all-trans-Hexaprenyl diphosphate => PPi + H+ + all-trans-Heptaprenyl diphosphate  (cytosol)
Subsystem: Teichoic acid biosynthesis

1. L-Citrulline N5-carbamoyldihydrolase, EC 3.5.1.20
   CO2 + NH3 + Ornithine => H2O + 2 H+ + Citrulline  (cytosol)
Subsystem: L-proline biosynthesis II (from arginine)

1. ketol-acid reductoisomerase (2-Acetolactate), EC 1.1.1.86
   NADPH + H+ + 2-Aceto-2-hydroxybutanoate => NADP + 2,3-Dihydroxy-3-methylvalerate  (cytosol)
Subsystem: superpathway of branched chain amino acid biosynthesis

1. b-ketoacyl synthetase (n-C16:1)
   6 H2O + 13 NADP + 8 CoA + 7 CO2 + hexadecenoate => 13 NADPH + Acetyl-CoA + 19 H+ + 7 Malonyl-CoA  (cytosol)
Subsystem: Fatty acid synthesis

1. pyridoxal oxidase
   2 H2O + 0.5 O2 + NH3 + Pyridoxal => 2 H2O2 + PM  (cytosol)
Subsystem: Pyridoxine Metabolism

1. heptosyltransferase I (LPS core synthesis), EC 2.4.-.-
   3 H+ + kdo2-lipid a + ADP-L-glycero-D-manno-heptose => ADP + heptosyl-kdo2-lipidA  (cytosol)
2. heptosyltransferase II (LPS core synthesis), EC 2.-.-.-
   ADP-L-glycero-D-manno-heptose + heptosyl-kdo2-lipidA => ADP + heptosyl-heptosyl-kdo2-lipidA  (cytosol)
Subsystem: Lipid A-core biosynthesis (E. coli K-12)

1. uricase, EC 1.7.3.3
   CO2 + H2O2 + H+ + Allantoin => 2 H2O + O2 + Urate  (cytosol)
Subsystem: Nucleotides and nucleic acids

1. ATP:acetate phosphotransferase, EC 2.7.2.1, 2.7.2.15
   ADP + Acetylphosphate => ATP + Acetate  (cytosol)
Subsystem: Taurine and hypotaurine metabolism

1. ATP diphosphohydrolase (phosphate-forming), EC 3.6.1.5
   2 Phosphate + 3 H+ + UMP => 2 H2O + UTP  (cytosol)
Subsystem: UTP and CTP dephosphorylation II